One subsystem of filtered-Reactions.tbl (DriesClose/Validation-PaRMMoSaHN), a genome-scale metabolic model of an organism or community that the file does not name: 4 reactions and 2 genes.

1. Nicotinate-nucleotide:dimethylbenzimidazole phospho-D-ribosyltransferase, EC 2.4.2.21
   Nicotinate ribonucleotide + Dimethylbenzimidazole <-> H+ + Niacin + alpha-Ribazole 5'-phosphate  (cytosol)
   Genes: OCPOBL_05660

2. Adenosylcobalamin 5'-phosphate synthase, EC 2.7.8.26
   alpha-Ribazole + Adenosylcobinamide-GDP <-> H+ + GMP + Calomide  (cytosol)
   Genes: OCPOBL_05670

3. Nicotinate-nucleotide 5-hydroxybenzimidazole phosphoribosyltransferase, EC 2.4.2.21
   Nicotinate ribonucleotide + 5-hydroxybenzimidazole -> H+ + Niacin + N1-(5-Phospho-alpha-D-ribosyl)-5-hydroxybenzimidazole  (cytosol)
   Genes: OCPOBL_05660

4. adenosylcobinamide-GDP ribazoletransferase, EC 2.7.8.26
   Adenosylcobinamide-GDP + N1-(5-Phospho-alpha-D-ribosyl)-5-hydroxybenzimidazole -> H+ + GMP + Coalpha-[alpha-(5-hydroxybenzimidazolyl)]-Cobeta-adenosylcobamide 5'-phosphate  (cytosol)
   Genes: OCPOBL_05670

Subsystem: benzimidazolyl adenosylcobamide biosynthesis from adenosylcobinamide-GDP